One subsystem of AGORA2 Escherichia coli B41, a genome-scale metabolic model of Escherichia coli B41, version 2.01: 15 reactions and 21 genes.

1. 4-amino-5-hydroxymethyl-2-methylpyrimidine synthetase
   5-amino-1-(5-phospho-D-ribosyl)imidazole + Water -> 4-Amino-5-hydroxymethyl-2-methylpyrimidine + glycolaldehyde + 0.5 O2 + hydrogenphosphate  (cytosol)
   Genes: ECB41_RS02795

2. hydroxymethylpyrimidine kinase (ATP), EC 2.7.1.49
   4-Amino-5-hydroxymethyl-2-methylpyrimidine + ATP -> 4-Amino-2-methyl-5-phosphomethylpyrimidine + ADP + proton  (cytosol)
   Genes: ECB41_RS14420

3. phosphomethylpyrimidine kinase, EC 2.7.4.7
   4-Amino-2-methyl-5-phosphomethylpyrimidine + ATP -> 2-Methyl-4-amino-5-hydroxymethylpyrimidine diphosphate + ADP  (cytosol)
   Genes: 869694.4.1857_18.peg

4. thiamine-phosphate diphosphorylase, EC 2.5.1.3
   2-Methyl-4-amino-5-hydroxymethylpyrimidine diphosphate + 4-Methyl-5-(2-phosphoethyl)-thiazole + proton -> Diphosphate + Thiamin monophosphate  (cytosol)
   Genes: ECB41_RS02800

5. Thiamin Phosphatase, EC 3.1.3.1, 3.1.3.100, 3.1.3.2
   Water + Thiamin monophosphate -> hydrogenphosphate + Thiamin  (cytosol)

6. thiamine kinase, EC 2.7.1.89
   ATP + Thiamin -> ADP + proton + Thiamin monophosphate  (cytosol)
   Genes: WP_001116592.1 or ECB41_RS19790

7. thiamine-phosphate kinase, EC 2.7.4.16
   ATP + Thiamin monophosphate -> ADP + Thiamine diphosphate  (cytosol)
   Genes: ECB41_RS04990 or WP_000742109.1

8. Thiamine-phosphate diphosphorylase
   2-Methyl-4-amino-5-hydroxymethylpyrimidine diphosphate + 4-Methyl-5-[2-(phosphonooxy)ethyl]-1,3-thiazole-2-carboxylate + 2 proton <-> Carbon dioxide + Diphosphate + Thiamin monophosphate  (cytosol)
   Genes: 869694.4.4325_5.peg

9. thiaminase, EC 3.5.99.2
   Water + Thiamin -> 4-Amino-5-hydroxymethyl-2-methylpyrimidine + 4-Methyl-5-(2-hydroxyethyl)-thiazole + proton  (cytosol)
   Genes: WP_000766900.1 or ECB41_RS22425 or WP_001237072.1

10. hydroxyethylthiazole kinase, EC 2.7.1.50
   4-Methyl-5-(2-hydroxyethyl)-thiazole + ATP -> 4-Methyl-5-(2-phosphoethyl)-thiazole + ADP + proton  (cytosol)
   Genes: WP_001195568.1 or ECB41_RS14415

11. 4-amino-2-methyl-5-phosphomethylpyrimidine synthetase
   5-amino-1-(5-phospho-D-ribosyl)imidazole + Water + Nicotinamide adenine dinucleotide -> 4-Amino-2-methyl-5-phosphomethylpyrimidine + 2 Formate + 3 proton + Nicotinamide adenine dinucleotide - reduced  (cytosol)

12. 4-amino-2-methyl-5-phosphomethylpyrimidine synthetase
   5-amino-1-(5-phospho-D-ribosyl)imidazole + S-Adenosyl-L-methionine -> 4-Amino-2-methyl-5-phosphomethylpyrimidine + carbon monoxide + 5-Deoxyadenosine + Formate + 2 proton + L-methionine  (cytosol)
   Genes: 869694.4.4326_16.peg

13. tRNA uracil 4-sulfurtransferase
   Adenylyl-[ThiS protein] + S-sulfanylcysteine-[IscS protein] + Nicotinamide adenine dinucleotide phosphate - reduced <-> AMP + HS-[IscS protein] + Nicotinamide adenine dinucleotide phosphate + Thiocarboxy-[ThiS protein]  (cytosol)
   Genes: 869694.4.3890_15.peg

14. Thiazole synthase
   1-deoxy-D-xylulose 5-phosphate + Iminoglycine + Thiocarboxy-[ThiS protein] <-> 2-[(2R,5Z)-2-Carboxy-4-methylthiazol-5(2H)-ylidene]ethyl phosphate + 2 Water + proton + [ThiS protein]  (cytosol)
   Genes: 869694.4.4322.peg

15. thiazole phosphate synthesis
   ATP + L-cysteine + 1-deoxy-D-xylulose 5-phosphate + L-tyrosine -> 4-Hydroxy-benzyl alcohol + 4-Methyl-5-(2-phosphoethyl)-thiazole + L-alanine + AMP + Carbon dioxide + Water + proton + Diphosphate  (cytosol)
   Genes: ECB41_RS02815 and ECB41_RS02810 and unknown gene and ECB41_RS02805 and WP_000577988.1 and unknown gene

Genes: ECB41_RS02795, 869694.4.4326_16.peg, 869694.4.4322.peg, WP_001195568.1, ECB41_RS14415, ECB41_RS14420, 869694.4.1857_18.peg, 869694.4.3890_15.peg, ECB41_RS02815, ECB41_RS02810, ECB41_RS02805, WP_000577988.1, WP_001116592.1, ECB41_RS19790, WP_000766900.1, ECB41_RS22425, WP_001237072.1, ECB41_RS04990, WP_000742109.1, ECB41_RS02800, 869694.4.4325_5.peg

Subsystem: Thiamine metabolism